One subsystem of filtered-Reactions.tbl (DriesClose/Validation-PaRMMoSaHN), a genome-scale metabolic model of an organism or community that the file does not name: 19 reactions and 5 genes.

1. Succinyl-CoA:L-homoserine O-succinyltransferase, EC 2.3.1.46
   Succinyl-CoA + L-Homoserine → CoA + O-Succinyl-L-homoserine  (cytosol)
   Genes: MAHDIM_11170
   KEGG R01777; MetaNetX MNXR100741

2. O-Succinyl-L-homoserine succinate-lyase (adding cysteine), EC 2.5.1.48
   H+ + Cystathionine + Succinate ⇌ L-Cysteine + O-Succinyl-L-homoserine  (cytosol)
   Genes: MAHDIM_00730 or MAHDIM_04655 or MAHDIM_11165
   KEGG R02508; MetaNetX MNXR107552

3. L-Cysteine hydrogen-sulfide-lyase (deaminating; pyruvate-forming), EC 4.4.1.1, 4.2.1.15
   H2O + L-Cysteine → H+ + Pyruvate + NH3 + H2S  (cytosol)
   Genes: MAHDIM_00730 or MAHDIM_04655 or MAHDIM_11165
   KEGG R00782; MetaNetX MNXR96994

4. L-Cystine L-Cysteine-lyase (deaminating), EC 4.4.1.1, 4.2.1.15
   H2O + L-Cystine ⇌ Pyruvate + NH3 + Thiocysteine  (cytosol)
   Genes: MAHDIM_00730 or MAHDIM_04655 or MAHDIM_11165
   KEGG R02408; MetaNetX MNXR96943

5. O4-succinyl-L-homoserine:hydrogen sulfide S-(3-amino-3-carboxypropyl)transferase, EC 2.5.1.48
   H2S + O-Succinyl-L-homoserine ⇌ Homocysteine + Succinate  (cytosol)
   Genes: MAHDIM_00730 or MAHDIM_04655 or MAHDIM_11165
   KEGG R01288; MetaNetX MNXR104382

6. O4-succinyl-L-homoserine:L-selenocysteine Se-(3-amino-3-carboxypropyl)transferase, EC 2.5.1.48
   Selenocysteine + O-Succinylhomoserine ⇌ H+ + Succinate + Selenocystathionine  (cytosol)
   Genes: MAHDIM_00730 or MAHDIM_04655 or MAHDIM_11165

7. O-Succinyl-L-homoserine succinate-lyase (adding cysteine), EC 2.5.1.48
   L-Cysteine + O-Succinyl-L-homoserine ⇌ H+ + Succinate + (2R)-2-azaniumyl-4-{[(2R)-2-azaniumyl-2-carboxylatoethyl]sulfanyl}butanoate  (cytosol)
   Genes: MAHDIM_00730 or MAHDIM_04655 or MAHDIM_11165

8. L-cystathionine L-homocysteine-lyase (deaminating; pyruvate-forming), EC 4.4.1.13, 4.4.1.6, 4.4.1.8
   H2O + (2R)-2-azaniumyl-4-{[(2R)-2-azaniumyl-2-carboxylatoethyl]sulfanyl}butanoate → Pyruvate + NH3 + Homocysteine  (cytosol)
   Genes: MAHDIM_00730 or MAHDIM_04655

9. 5-Methyltetrahydropteroyltri-L-glutamate:L-homocysteine S-methyltransferase, EC 2.1.1.14
   Homocysteine + 5-Methyltetrahydropteroyltri-L-glutamate → L-Methionine + Tetrahydropteroyltri-L-glutamate  (cytosol)
   Genes: MAHDIM_07165
   KEGG R04405; MetaNetX MNXR101555

10. 5-methyltetrahydropteroyltri-L-glutamate:L-selenohomocysteine Se-methyltransferase, EC 2.1.1.14
   5-Methyltetrahydropteroyltri-L-glutamate + Selenohomocysteine ⇌ Tetrahydropteroyltri-L-glutamate + Selenomethionine  (cytosol)
   Genes: MAHDIM_07165

11. Selenocystathionine L-homocysteine-lyase (deaminating), EC 4.4.1.13, 4.4.1.6, 4.4.1.8
   H2O + Selenocystathionine → Pyruvate + NH3 + Selenohomocysteine  (cytosol)
   Genes: MAHDIM_00730 or MAHDIM_04655
   KEGG R04941; MetaNetX MNXR104316

12. O-Acetylhomoserine succinate-lyase (adding cysteine), EC 2.5.1.48
   Selenocysteine + O-Acetylhomoserine ⇌ H+ + Acetate + Selenocystathionine  (cytosol)
   Genes: MAHDIM_00730 or MAHDIM_04655 or MAHDIM_11165

13. O-Acetyl-L-homoserine succinate-lyase (adding cysteine), EC 2.5.1.48
   O-Acetyl-L-homoserine + L-Cysteine ⇌ H+ + Acetate + Cystathionine  (cytosol)
   Genes: MAHDIM_00730 or MAHDIM_04655 or MAHDIM_11165

14. Cystathionine L-homocysteine-lyase (deaminating), EC 4.4.1.13, 4.4.1.6, 4.4.1.8
   H2O + Cystathionine → Pyruvate + NH3 + Homocysteine  (cytosol)
   Genes: MAHDIM_00730 or MAHDIM_04655

15. O-phosphorylhomoserine:selenocysteine Se-(3-amino-3-carboxypropyl)transferase, EC 2.5.1.48
   Selenocysteine + O-Phosphorylhomoserine ⇌ Phosphate + H+ + Selenocystathionine  (cytosol)
   Genes: MAHDIM_00730 or MAHDIM_04655 or MAHDIM_11165
   KEGG R04944; MetaNetX MNXR109239

16. O-succinylhomoserine lyase (methanethiol), EC 2.5.1.48
   MTTL + O-Succinyl-L-homoserine → H+ + L-Methionine + Succinate  (cytosol)
   Genes: MAHDIM_00730 or MAHDIM_04655 or MAHDIM_11165

17. S-Alkyl-L-cysteine alkylthiol-lyase (deaminating), EC 4.4.1.13, 4.4.1.6, 4.4.1.8
   H2O + H+ + S-Alkyl-L-cysteine → Pyruvate + NH3 + Alkyl thiol  (cytosol)
   Genes: MAHDIM_00730 or MAHDIM_04655
   KEGG R02953; MetaNetX MNXR107849

18. RS-CH2-CH(NH3+)COO- thiol-lyase (deaminating), EC 4.4.1.13, 4.4.1.6, 4.4.1.8
   H2O + H+ + S-Aryl-L-cysteine → Pyruvate + NH3 + RSH  (cytosol)
   Genes: MAHDIM_00730 or MAHDIM_04655
   KEGG R03528; MetaNetX MNXR108231

19. O-phosphorylhomoserine:selenocysteine Se-(3-amino-3-carboxypropyl)transferase, EC 2.5.1.48
   O-Phospho-L-homoserine + Selenocysteine → Phosphate + Selenocystathionine  (cytosol)
   Genes: MAHDIM_00730 or MAHDIM_04655 or MAHDIM_11165

Genes: MAHDIM_00730, MAHDIM_04655, MAHDIM_11165, MAHDIM_11170, MAHDIM_07165

Subsystem: L-methionine biosynthesis I